Lysine biosynthesis in Bacillus amyloliquefaciens subsp. plantarum AS43.3
Subsystem of Path2Models BMID000000142690, a genome-scale metabolic model of Bacillus amyloliquefaciens subsp. plantarum AS43.3. It holds 18 reactions and 19 genes.
The model assigns no subsystems; reactions are grouped by the KEGG pathway of their KEGG reaction, so a group may be only a fragment of its pathway. Arrows are two-way because the pipeline did not curate directions.

reaction | equation | compartment | EC | gene rule | PMID
MNXR861_i: ATP:L-aspartate 4-phosphotransferase | ATP + L-aspartate(1-) <-> 4-phosphonato-L-aspartic acid(2-) + ADP | intracellular | 2.7.2.4 | B938_01785 or B938_08610 or B938_13195 | -
MNXR832_i: L-Aspartate-4-semialdehyde:NADP+ oxidoreductase (phosphorylating) | H(+) + 4-phosphonato-L-aspartic acid(2-) + NADPH <-> L-aspartate 4-semialdehyde + NADP(+) + phosphate | intracellular | 1.2.1.11 | B938_08605 | -
MNXR3044_i: L-Homoserine:NAD+ oxidoreductase | H(+) + NADH(2-) + L-aspartate 4-semialdehyde <-> L-homoserine zwitterion + NAD(+) | intracellular | 1.1.1.3 | B938_15040 | -
MNXR3045_i: L-homoserine:NADP+ oxidoreductase | H(+) + L-aspartate 4-semialdehyde + NADPH <-> L-homoserine zwitterion + NADP(+) | intracellular | 1.1.1.3 | B938_15040 | -
MNXR1556_i: 2,3,4,5-Tetrahydrodipicolinate:NADP+ oxidoreductase | H(+) + NADPH + (S)-2,3-dihydrodipicolinate <-> (S)-2,3,4,5-tetrahydrodipicolinate(2-) + NADP(+) | intracellular | 1.3.1.26 | B938_10665 | -
MNXR19007_i: LysW-gamma-L-alpha-aminoadipate 6-semialdehyde:NADP+ 6-oxidoreductase (phosphorylating) | H(+) + LysW-gamma-L-alpha-aminoadipyl 6-phosphate + NADPH <-> 2 H(+) + LysW-gamma-L-alpha-aminoadipate 6-semialdehyde + NADP(+) + phosphate | intracellular | 1.2.1.- | B938_18135 | -
MNXR15595_i: 2,3,4,5-Tetrahydrodipicolinate:NAD+ oxidoreductase | H(+) + NADH(2-) + (S)-2,3-dihydrodipicolinate <-> (S)-2,3,4,5-tetrahydrodipicolinate(2-) + NAD(+) | intracellular | 1.3.1.26 | B938_10665 | -
MNXR7835_i: Acetyl-CoA:L-2,3,4,5-tetrahydrodipicolinate N2-acetyltransferase | H2O + acetyl-CoA(4-) + (S)-2,3,4,5-tetrahydrodipicolinate(2-) <-> CoA + (S)-2-acetamido-6-oxopimelate(2-) | intracellular | 2.3.1.89 | B938_07260 | -
MNXR36038_i: R04467 | (S)-2-acetamido-6-oxopimelate(2-) + L-glutamate <-> N-acetyl-LL-2,6-diaminopimelate(1-) + 2-oxoglutarate | intracellular | 2.6.1.- | B938_07170 | -
MNXR30562_i: L-2-aminoadipate:2-oxoglutarate aminotransferase | 2-oxoglutarate + L-2-aminoadipate <-> 2-oxoadipate(2-) + L-glutamate | intracellular | 2.6.1.39 | B938_16135 | -
MNXR6536_i: N6-Acetyl-LL-2,6-diaminoheptanedioate amidohydrolase | acetate + (2S,6S)-2,6-diaminopimelic acid dizwitterion <-> N-acetyl-LL-2,6-diaminopimelate(1-) + H2O | intracellular | 3.5.1.47 | B938_07265 | -
MNXR61396_i: L-aspartate-4-semialdehyde hydro-lyase [adding pyruvate and cyclizing; (2S,4S)-4-hydroxy-2,3,4,5-tetrahydrodipicolinate-forming] | pyruvate + L-aspartate 4-semialdehyde <-> H(+) + H2O + (4S)-4-hydroxy-2,3,4,5-tetrahydro-(2S)-dipicolinate | intracellular | 4.3.3.-, 4.3.3.7 | B938_02590 or B938_08615 | -
MNXR5251_i: UDP-N-acetylmuramoyl-L-alanyl-D-glutamyl-meso-2,6-diaminoheptanedioate:D-alanyl-D-alanine ligase(ADP-forming) | H(+) + UDP-N-acetylmuramoyl-L-alanyl-D-glutamyl-6-carboxy-L-lysyl-D-alanyl-D-alanine + ADP + phosphate <-> UDP-N-acetylmuramoyl-L-alanyl-D-gamma-glutamyl-meso-2,6-diaminoheptanedioate(4-) + ATP + D-alanyl-D-alanine | intracellular | 6.3.2.10, 6.3.2.15 | B938_02215 | -
MNXR5186_i: UDP-N-acetylmuramoyl-L-alanyl-D-glutamate:(L)-meso-2,6-diaminoheptanedioate gamma-ligase (ADP-forming) | H(+) + UDP-N-acetylmuramoyl-L-alanyl-D-gamma-glutamyl-meso-2,6-diaminoheptanedioate(4-) + ADP + phosphate <-> ATP + meso-2,6-diaminopimelic acid dizwitterion + UDP-N-acetylmuramoyl-L-alanyl-D-glutamate(4-) | intracellular | 6.3.2.13 | B938_07810 | -
MNXR1432_i: LL-2,6-Diaminoheptanedioate 2-epimerase | (2S,6S)-2,6-diaminopimelic acid dizwitterion <-> meso-2,6-diaminopimelic acid dizwitterion | intracellular | 5.1.1.7 | B938_14995 | -
MNXR1430_i: meso-2,6-diaminoheptanedioate carboxy-lyase (L-lysine-forming) | H(+) + meso-2,6-diaminopimelic acid dizwitterion <-> CO(2) + L-lysinium(1+) | intracellular | 4.1.1.20 | B938_11105 | -
MNXR4792_i: N-Succinyl-LL-2,6-diaminoheptanedioate amidohydrolase | succinate(2-) + (2S,6S)-2,6-diaminopimelic acid dizwitterion <-> N-(3-carboxylatopropionyl)-LL-2,6-diaminopimelate(2-) + H2O | intracellular | 3.5.1.18 | B938_14005 | -
MNXR3441_i: 2-Hydroxybutane-1,2,4-tricarboxylate hydro-lyase | H2O + but-1-ene-1,2,4-tricarboxylate <-> (2R)-homocitrate | intracellular | 4.2.1.114, 4.2.1.36, 4.2.1.79 | B938_09215 | -